One subsystem of 43770.575 (emmamglass/PATHGENN), a genome-scale metabolic model of Corynebacterium striatum: 13 reactions and 11 genes.
The model file names no subsystems; reactions are grouped by the subsystem or pathway that their identifiers have in BiGG, VMH, KEGG or MetaCyc, so a group may be only a fragment of its pathway.
Identifiers like cstr:CBE89_09265 are KEGG genes, often of other species, which seem to stand in for this genome's matching genes.

- 4--cytidine5-diphospho-2-C-methyl-D-erythritol + ATP ⇌ 2-phospho-4--cytidine5-diphospho-2-C-methyl-D-erythritol + ADP + H+ in the cytosol. Cdp-Me Kinase (EC 2.7.1.148), encoded by cstr:CBE89_09265.
- 2-C-methyl-D-erythritol2-4-cyclodiphosphate + CMP → 2-phospho-4--cytidine5-diphospho-2-C-methyl-D-erythritol in the cytosol. 2-C-methyl-D-erythritol 2,4-cyclodiphosphate synthase (EC 4.6.1.12), encoded by cstr:CBE89_02845.
- 2 H+ + 2-C-methyl-D-erythritol2-4-cyclodiphosphate + 2 Reducedferredoxin ⇌ H2O + 1-Hydroxy-2-methyl-2-butenyl 4-diphosphate + 2 Oxidizedferredoxin in the cytosol. (E)-4-hydroxy-3-methylbut-2-en-1-yl-diphosphate:oxidized ferredoxin (EC 1.17.7.1), encoded by cstr:CBE89_05670.
- 1-Hydroxy-2-methyl-2-butenyl 4-diphosphate + NADH + H+ → H2O + NAD + DMAPP in the cytosol. (E)-4-hydroxy-3-methylbut-2-en-1-yl diphosphate reductase (EC 1.17.1.2), encoded by cstr:CBE89_08870 or mtho:MOTHE_c13140.
- DMAPP + Isopentenyldiphosphate → PPi + H+ + Geranyldiphosphate in the cytosol. (2E,6E)-farnesyl diphosphate synthetase (EC 2.5.1.1), encoded by cstr:CBE89_05030.
- Isopentenyldiphosphate + Geranyldiphosphate → (2Z,6E)-Farnesyl diphosphate + PPi + H+ in the cytosol. Z-farnesyl diphosphate synthase (EC 2.5.1.68), encoded by cstr:CBE89_08970.
- Isopentenyldiphosphate + Geranyldiphosphate → Farnesyldiphosphate + PPi + H+ in the cytosol. (2E,6E)-farnesyl diphosphate synthase (EC 2.5.1.10), encoded by cstr:CBE89_05030.
- Isopentenyldiphosphate + Farnesyldiphosphate → Geranylgeranyl diphosphate + PPi + H+ in the cytosol. Trans,Trans-Farnesyl-Diphosphate:Isopentenyl-Diphosphate Farnesyltranstransferase (EC 2.5.1.29), encoded by cstr:CBE89_05030.
- 4 Isopentenyldiphosphate + Farnesyldiphosphate → all-trans-Heptaprenyl diphosphate + 4 PPi + 4 H+ in the cytosol. Heppp Synthase (EC 2.5.1.30), encoded by cstr:CBE89_11840.
- Isopentenyldiphosphate ⇌ DMAPP in the cytosol. Isopentenylpyrophosphate Isomerase (EC 5.3.3.2), encoded by cstr:CBE89_04275.
- NADPH + H+ + 1-Hydroxy-2-methyl-2-butenyl 4-diphosphate → H2O + NADP + Isopentenyldiphosphate in the cytosol. (E)-4-hydroxy-3-methylbut-2-en-1-yl diphosphate reductase (EC 1.17.1.2), encoded by cstr:CBE89_08870 or mtho:MOTHE_c13140.
- trans,trans,cis-Geranylgeranyl diphosphate + 7 Isopentenyldiphosphate → 7 PPi + 7 H+ + Bactoprenyl diphosphate in the cytosol. Di-Trans,Poly-Cis-Decaprenyl-Diphosphate:Isopentenyl-Diphosphate (EC 2.5.1.31), encoded by cstr:CBE89_04380.
- 2-C-methyl-D-erythritol4-phosphate + NADP ⇌ NADPH + H+ + 1-deoxy-D-xylulose5-phosphate in the cytosol. 1-Deoxy-D-xylulose-5-phosphate isomeroreductase (EC 1.1.1.267), encoded by cstr:CBE89_05660.

Genes: cstr:CBE89_08970, cstr:CBE89_05030, cstr:CBE89_09265, cstr:CBE89_08870, mtho:MOTHE_c13140, cstr:CBE89_04275, cstr:CBE89_02845, cstr:CBE89_04380, cstr:CBE89_05670, cstr:CBE89_11840, cstr:CBE89_05660

Subsystem: Terpenoid backbone biosynthesis